SRR9222089.asm1 (Gibbons-Lab/2021_microbiome_course_data): Carbohydrate Metabolism
Organism: an organism or community that the file does not name
7 reactions and 4 genes.
The model file names no subsystems; reactions are grouped by the subsystem or pathway that their identifiers have in BiGG, VMH, KEGG or MetaCyc, so a group may be only a fragment of its pathway.

- Acetate + ATP -> Acetyl adenylate + Diphosphate in the cytosol. Acetate CoA ligase AMP-forming, encoded by k141_350_191.
- Acetyl adenylate + Coenzyme A <-> Acetyl-CoA + AMP in the cytosol. Acetyl adenylate CoA ligase AMP-forming, encoded by k141_350_191.
- D-Glucose <-> Beta-D-Glucose in the cytosol. Alpha-D-Glucose 1-epimerase, no gene assigned.
- ATP + Beta-D-Glucose -> ADP + Beta D glucose 6 phosphate + H+ in the cytosol. ATP D-glucose 6-phosphotransferase, encoded by k141_543_139.
- Alpha D-glucose <-> D-Glucose in the cytosol. Aldose 1-epimerase (EC 5.1.3.3), encoded by k141_530_49.
- ATP + D-Glucose -> ADP + D-Glucose 6-phosphate + H+ in the cytosol. Hexokinase (D-glucose:ATP), encoded by k141_543_139.
- ATP + D-Ribose -> ADP + Alpha-D-Ribose 5-phosphate + H+ in the cytosol. Ribokinase reversible, encoded by k141_530_57.

Genes: k141_350_191, k141_543_139, k141_530_49, k141_530_57